AGORA2 Staphylococcus aureus subsp aureus CIG1605: ROS detoxification
Organism: Staphylococcus aureus subsp aureus CIG1605
3 reactions and 8 genes.

reaction | equation | compartment | EC | gene rule | PMID
Superoxide Dismutase | 2 H+ + 2 superoxide -> Hydrogen peroxide + O2 | cytosol | 1.15.1.1 | (DH35_RS07735 or DH35_RS15780) or (DH35_RS07735 or DH35_RS15780) | -
hydrogen peroxide reductase (thioredoxin) | Hydrogen peroxide + Reduced thioredoxin -> 2 H2O + Oxidized thioredoxin | cytosol | 1.11.1.7 | DH35_RS11270 or DH35_RS11220 or DH35_RS13355 or DH35_RS12700 or DH35_RS06285 | -
Hydrogen-Peroxide:Hydrogen-Peroxide Oxidoreductase Ec:1.11.1.6 | 2 Hydrogen peroxide -> 2 H2O + O2 | cytosol | 1.11.1.6 | DH35_RS14430 | -

Genes: DH35_RS07735, DH35_RS15780, DH35_RS11270, DH35_RS11220, DH35_RS13355, DH35_RS12700, DH35_RS06285, DH35_RS14430